Butanoate metabolism in an organism or community that the file does not name
Subsystem of SRR9205757.asm1 (Gibbons-Lab/2021_microbiome_course_data), a genome-scale metabolic model of an organism or community that the file does not name. It holds 17 reactions and 18 genes.
The model file names no subsystems; reactions are grouped by the subsystem or pathway that their identifiers have in BiGG, VMH, KEGG or MetaCyc, so a group may be only a fragment of its pathway.

1. AAAN
   Acetaldehyde + Acetyl-CoA + H+ + NADH <-> S-acetoin + CoA + NAD+  (cytosol)
   Genes: k141_300_202 and k141_83_32

2. Alcohol dehydrogenase (butanol) NADP depnedent, EC 1.1.1.-, 1.1.1.1, 1.1.1.188, 1.1.1.2, 1.1.1.21
   Butanol + NADP+ -> Butanal + H+ + NADPH  (cytosol)
   Genes: k141_288_419

3. Butanol synthase, EC 1.1.1.-
   Butanal + H+ + NADH <-> 1-Butanol + NAD+  (cytosol)
   Genes: k141_190_89 or k141_288_419 or k141_296_60 or k141_350_163

4. Butanol synthase (NADPH), EC 1.1.1.-, 1.1.1.1, 1.1.1.188, 1.1.1.2, 1.1.1.21
   Butanal + H+ + NADPH -> 1-Butanol + NADP+  (cytosol)
   Genes: k141_288_419

5. 3-HYDROXYBUTYRATE-DEHYDROGENASE-RXN, EC 1.1.1.30
   (R)-3-Hydroxybutanoate + NAD+ <-> Acetoacetate + H+ + NADH  (cytosol)
   Genes: k141_300_244 or k141_355_14

6. R R  butanediol dehydrogenase, EC 1.1.1.4
   R R 2 3 Butanediol + NAD+ <-> R Acetoin + H+ + NADH  (cytosol)
   Genes: k141_119_20 or k141_119_92 or k141_288_237

7. Acetoin dehydrogenase, EC 1.1.1.303
   R Acetoin + NAD+ -> Diacetyl + H+ + NADH  (cytosol)
   Genes: k141_355_14

8. ACTD_1
   Diacetyl + NADH + H+ -> R Acetoin + NAD+  (cytosol)
   Genes: k141_288_433

9. Acetoin dehydrogenase
   R Acetoin + NADP+ -> Diacetyl + H+ + NADPH  (cytosol)
   Genes: k141_355_14

10. SAOR
   Diacetyl + NADH + H+ -> S-acetoin + NAD+  (cytosol)
   Genes: k141_288_433

11. Butyrate kinase, EC 2.7.2.7
   ATP + Butyrate (n-C4:0) <-> ADP + Butanoyl phosphate  (cytosol)
   Genes: k141_300_101

12. Phosphate butyryltransferase, EC 2.3.1.19
   Butanoyl-CoA + Phosphate <-> Butanoyl phosphate + CoA  (cytosol)
   Genes: k141_288_312 or k141_300_100

13. HCO3 equilibration reaction, EC 4.2.1.1
   CO2 + H2O <-> H+ + Bicarbonate  (cytosol)
   Genes: k141_300_189 or k141_349_48 (can also be spontaneous)

14. T2ECR
   Crotonoyl-CoA + H+ + NADPH -> Butanoyl-CoA + NADP+  (cytosol)
   Genes: k141_253_24

15. BNOCA
   Butanoyl-CoA + H+ + NADPH -> Butanal + CoA + NADP+  (cytosol)
   Genes: k141_288_419

16. Butyryl-coA reductase (NADH), EC 1.2.1.10, 1.2.1.57, 1.2.1.87
   Butanoyl-CoA + H+ + NADH -> Butanal + CoA + NAD+  (cytosol)
   Genes: k141_288_419

17. VACOAI_2
   4 H+ + Vinylacetyl-CoA <-> Crotonyl-CoA  (cytosol)

Genes: k141_300_202, k141_83_32, k141_355_14, k141_288_433, k141_288_419, k141_300_244, k141_119_20, k141_119_92, k141_288_237, k141_190_89, k141_296_60, k141_350_163, k141_300_101, k141_300_189, k141_349_48, k141_288_312, k141_300_100, k141_253_24